A KEGG organism pathway
Organism: Flavobacterium psychrophilum v4-33 (Prokaryotes > Bacteria > Bacteroidota > Flavobacterium)
Derived from the reference map by orthology, which does not show that the pathway is active here.

[Reactions]
  L-Tyrosine <=> 3-(4-Hydroxyphenyl)pyruvate. L-Tyrosine + 2-Oxoglutarate <=> 3-(4-Hydroxyphenyl)pyruvate + L-Glutamate (R00734, EC 2.6.1.1, 2.6.1.9). Catalysed by aspartate aminotransferase: IA06_02000, IA06_08150; histidinol-phosphate aminotransferase: IA06_04450.

The pathway described above: Novobiocin biosynthesis - Flavobacterium psychrophilum v4-33
KEGG pathway fpk00401
Class: Metabolism > Biosynthesis of other secondary metabolites
